Organism: Yersinia bercovieri
Category: Metabolite Pathway / Metabolic
Propagated by homology from SMP0653510

Description:
The metabolism of 1-Acyl-sn-glycero-3-phosphoethanolamine compounds represents a tightly coordinated sequence of biosynthetic and degradative processes that connect lipid metabolism with central carbon pathways such as glycolysis. The pathway typically begins with the formation of glycerol 3-phosphate, generated through the NADPH-dependent reduction of dihydroxyacetone phosphate (DHAP) by glycerol-3-phosphate dehydrogenase, linking the lipid pathway to glycolytic intermediates. This glycerol 3-phosphate then serves as a foundational scaffold for phospholipid biosynthesis. In the first acylation step, glycerol-3-phosphate acyltransferase transfers an acyl group from a corresponding acyl-CoA (such as lauroyl-, myristoyl-, or palmitoyl-CoA) to the sn-1 position, producing a lysophosphatidic acid (LysoPA) species. A second acyl chain, typically unsaturated, is added at the sn-2 position by 1-acylglycerol-3-phosphate O-acyltransferase, forming a fully acylated phosphatidic acid (PA). This PA is then activated by CDP-diglyceride synthetase using cytidine triphosphate (CTP) to yield CDP-diacylglycerol (CDP-DG), a key intermediate in the biosynthesis of phospholipids. Through the action of phosphatidylserine synthase, L-serine is incorporated to form phosphatidylserine (PS), which is subsequently decarboxylated by phosphatidylserine decarboxylase to produce phosphatidylethanolamine (PE). This PE can then undergo N-acylation of its ethanolamine headgroup, catalyzed by phospholipase A1, which transfers an additional acyl group (often saturated) from an acyl-CoA to form 1-Acyl-sn-glycero-3-phosphoethanolamine (N-acyl-PE). At this point, the N-acyl-PE molecule may function as a membrane-associated signaling or structural lipid. However, it can also be routed back into central metabolism. Glycerophosphoryl diester phosphodiesterase hydrolyzes the compound to yield 1-acyl-sn-glycerol 3-phosphate, ethanolamine, and a proton. The liberated ethanolamine is further catabolized by ethanolamine ammonia-lyase, which converts it into acetaldehyde and ammonia. Acetaldehyde is then oxidized by acetaldehyde dehydrogenase in the presence of NAD⁺ and Coenzyme A to form acetyl-CoA, a core metabolic intermediate that feeds directly into the TCA cycle or glycolysis via the acetyl-CoA.

Pathway: 1-Acyl-sn-glycero-3-phosphoglycerol (N-C18:1) metabolism (SMP0698956)